One subsystem of pairedModel_B2R09_Kbase.sbml_AS40_Kbase (ashi198/FBA_analysis), a genome-scale metabolic model of an organism or community that the file does not name: 183 reactions.
The model file names no subsystems; reactions are grouped by the subsystem or pathway that their identifiers have in BiGG, VMH, KEGG or MetaCyc, so a group may be only a fragment of its pathway.

1. B2R09_Kbase.sbml_IEX_cpd00067[u]tr
   H plus [extracellular space] ⇌ H+ [compartment u]

2. B2R09_Kbase.sbml_IEX_cpd00106[u]tr
   Fumarate [extracellular space] ⇌ Fumarate [compartment u]

3. AS40_Kbase.sbml_IEX_cpd00106[u]tr
   Fumarate [extracellular space] ⇌ Fumarate [compartment u]

4. B2R09_Kbase.sbml_IEX_cpd00064[u]tr
   Ornithine [extracellular space] ⇌ Ornithine [compartment u]

5. B2R09_Kbase.sbml_IEX_cpd00036[u]tr
   Succinate [extracellular space] ⇌ Succinate [compartment u]

6. AS40_Kbase.sbml_IEX_cpd00036[u]tr
   Succinate [extracellular space] ⇌ Succinate [compartment u]

7. B2R09_Kbase.sbml_IEX_cpd04097[u]tr
   Pb [extracellular space] ⇌ Pb [compartment u]

8. AS40_Kbase.sbml_IEX_cpd04097[u]tr
   Pb [extracellular space] ⇌ Pb [compartment u]

9. B2R09_Kbase.sbml_IEX_cpd11585[u]tr
   L alanylglycine [extracellular space] ⇌ L-alanylglycine [compartment u]

10. B2R09_Kbase.sbml_IEX_cpd11582[u]tr
   ala L Thr L [extracellular space] ⇌ ala-L-Thr-L [compartment u]

11. B2R09_Kbase.sbml_IEX_cpd00012[u]tr
   PPi [extracellular space] ⇌ PPi [compartment u]

12. B2R09_Kbase.sbml_IEX_cpd11586[u]tr
   ala L glu L [extracellular space] ⇌ ala-L-glu-L [compartment u]

13. B2R09_Kbase.sbml_IEX_cpd01012[u]tr
   Cd2 plus [extracellular space] ⇌ Cd2+ [compartment u]

14. AS40_Kbase.sbml_IEX_cpd01012[u]tr
   Cd2 plus [extracellular space] ⇌ Cd2+ [compartment u]

15. B2R09_Kbase.sbml_IEX_cpd00080[u]tr
   Glycerol 3 phosphate [extracellular space] ⇌ Glycerol-3-phosphate [compartment u]

16. B2R09_Kbase.sbml_IEX_cpd00001[u]tr
   H2O [extracellular space] ⇌ H2O [compartment u]

17. B2R09_Kbase.sbml_IEX_cpd00058[u]tr
   Cu2 plus [extracellular space] ⇌ Cu2+ [compartment u]

18. AS40_Kbase.sbml_IEX_cpd00058[u]tr
   Cu2 plus [extracellular space] ⇌ Cu2+ [compartment u]

19. B2R09_Kbase.sbml_IEX_cpd00107[u]tr
   L Leucine [extracellular space] ⇌ L-Leucine [compartment u]

20. AS40_Kbase.sbml_IEX_cpd00107[u]tr
   L Leucine [extracellular space] ⇌ L-Leucine [compartment u]

21. B2R09_Kbase.sbml_IEX_cpd01017[u]tr
   Cys Gly [extracellular space] ⇌ Cys-Gly [compartment u]

22. AS40_Kbase.sbml_IEX_cpd01017[u]tr
   Cys Gly [extracellular space] ⇌ Cys-Gly [compartment u]

23. B2R09_Kbase.sbml_IEX_cpd00013[u]tr
   NH3 [extracellular space] ⇌ NH3 [compartment u]

24. B2R09_Kbase.sbml_IEX_cpd00051[u]tr
   L Arginine [extracellular space] ⇌ L-Arginine [compartment u]

25. AS40_Kbase.sbml_IEX_cpd00051[u]tr
   L Arginine [extracellular space] ⇌ L-Arginine [compartment u]

26. B2R09_Kbase.sbml_IEX_cpd00244[u]tr
   Ni2 plus [extracellular space] ⇌ Ni2+ [compartment u]

27. AS40_Kbase.sbml_IEX_cpd00244[u]tr
   Ni2 plus [extracellular space] ⇌ Ni2+ [compartment u]

28. B2R09_Kbase.sbml_IEX_cpd00205[u]tr
   K plus [extracellular space] ⇌ K+ [compartment u]

29. B2R09_Kbase.sbml_IEX_cpd11591[u]tr
   Gly Met [extracellular space] ⇌ Gly-Met [compartment u]

30. B2R09_Kbase.sbml_IEX_cpd00009[u]tr
   Phosphate [extracellular space] ⇌ Phosphate [compartment u]

31. B2R09_Kbase.sbml_IEX_cpd00034[u]tr
   Zn2 plus [extracellular space] ⇌ Zn2+ [compartment u]

32. AS40_Kbase.sbml_IEX_cpd00034[u]tr
   Zn2 plus [extracellular space] ⇌ Zn2+ [compartment u]

33. B2R09_Kbase.sbml_IEX_cpd00119[u]tr
   L Histidine [extracellular space] ⇌ L-Histidine [compartment u]

34. AS40_Kbase.sbml_IEX_cpd00119[u]tr
   L Histidine [extracellular space] ⇌ L-Histidine [compartment u]

35. B2R09_Kbase.sbml_IEX_cpd11593[u]tr
   ala L asp L [extracellular space] ⇌ ala-L-asp-L [compartment u]

36. B2R09_Kbase.sbml_IEX_cpd00210[u]tr
   Taurine [extracellular space] ⇌ Taurine [compartment u]

37. B2R09_Kbase.sbml_IEX_cpd15605[u]tr
   Gly Phe [extracellular space] ⇌ Gly-Phe [compartment u]

38. B2R09_Kbase.sbml_IEX_cpd00264[u]tr
   Spermidine [extracellular space] ⇌ Spermidine [compartment u]

39. AS40_Kbase.sbml_IEX_cpd00264[u]tr
   Spermidine [extracellular space] ⇌ Spermidine [compartment u]

40. B2R09_Kbase.sbml_IEX_cpd00035[u]tr
   L Alanine [extracellular space] ⇌ L-Alanine [compartment u]

41. AS40_Kbase.sbml_IEX_cpd00035[u]tr
   L Alanine [extracellular space] ⇌ L-Alanine [compartment u]

42. B2R09_Kbase.sbml_IEX_cpd08306[u]tr
   Butyro betaine [extracellular space] ⇌ Butyro-betaine [compartment u]

43. B2R09_Kbase.sbml_IEX_cpd15603[u]tr
   Gly Cys [extracellular space] ⇌ Gly-Cys [compartment u]

44. B2R09_Kbase.sbml_IEX_cpd00039[u]tr
   L Lysine [extracellular space] ⇌ L-Lysine [compartment u]

45. AS40_Kbase.sbml_IEX_cpd00039[u]tr
   L Lysine [extracellular space] ⇌ L-Lysine [compartment u]

46. B2R09_Kbase.sbml_IEX_cpd00118[u]tr
   Putrescine [extracellular space] ⇌ Putrescine [compartment u]

47. AS40_Kbase.sbml_IEX_cpd00118[u]tr
   Putrescine [extracellular space] ⇌ Putrescine [compartment u]

48. B2R09_Kbase.sbml_IEX_cpd11580[u]tr
   Gly Gln [extracellular space] ⇌ Gly-Gln [compartment u]

49. B2R09_Kbase.sbml_IEX_cpd01262[u]tr
   Amylotriose [extracellular space] ⇌ Amylotriose [compartment u]

50. B2R09_Kbase.sbml_IEX_cpd00137[u]tr
   Citrate [extracellular space] ⇌ Citrate [compartment u]

51. B2R09_Kbase.sbml_IEX_cpd10516[u]tr
   fe3 [extracellular space] ⇌ fe3 [compartment u]

52. AS40_Kbase.sbml_IEX_cpd10516[u]tr
   fe3 [extracellular space] ⇌ fe3 [compartment u]

53. B2R09_Kbase.sbml_IEX_cpd00132[u]tr
   L Asparagine [extracellular space] ⇌ L-Asparagine [compartment u]

54. AS40_Kbase.sbml_IEX_cpd00132[u]tr
   L Asparagine [extracellular space] ⇌ L-Asparagine [compartment u]

55. B2R09_Kbase.sbml_IEX_cpd00028[u]tr
   Heme [extracellular space] ⇌ Heme [compartment u]

56. AS40_Kbase.sbml_IEX_cpd00028[u]tr
   Heme [extracellular space] ⇌ Heme [compartment u]

57. B2R09_Kbase.sbml_IEX_cpd00117[u]tr
   D Alanine [extracellular space] ⇌ D-Alanine [compartment u]

58. AS40_Kbase.sbml_IEX_cpd00117[u]tr
   D Alanine [extracellular space] ⇌ D-Alanine [compartment u]

59. B2R09_Kbase.sbml_IEX_cpd00041[u]tr
   L Aspartate [extracellular space] ⇌ L-Aspartate [compartment u]

60. AS40_Kbase.sbml_IEX_cpd00041[u]tr
   L Aspartate [extracellular space] ⇌ L-Aspartate [compartment u]

61. B2R09_Kbase.sbml_IEX_cpd00033[u]tr
   Glycine [extracellular space] ⇌ Glycine [compartment u]

62. AS40_Kbase.sbml_IEX_cpd00033[u]tr
   Glycine [extracellular space] ⇌ Glycine [compartment u]

63. B2R09_Kbase.sbml_IEX_cpd00971[u]tr
   Na plus [extracellular space] ⇌ Na+ [compartment u]

64. B2R09_Kbase.sbml_IEX_cpd00254[u]tr
   Mg [extracellular space] ⇌ Mg [compartment u]

65. AS40_Kbase.sbml_IEX_cpd00254[u]tr
   Mg [extracellular space] ⇌ Mg [compartment u]

66. B2R09_Kbase.sbml_IEX_cpd00179[u]tr
   Maltose [extracellular space] ⇌ Maltose [compartment u]

67. B2R09_Kbase.sbml_IEX_cpd00023[u]tr
   L Glutamate [extracellular space] ⇌ L-Glutamate [compartment u]

68. AS40_Kbase.sbml_IEX_cpd00023[u]tr
   L Glutamate [extracellular space] ⇌ L-Glutamate [compartment u]

69. B2R09_Kbase.sbml_IEX_cpd00540[u]tr
   BET [extracellular space] ⇌ BET [compartment u]

70. AS40_Kbase.sbml_IEX_cpd00540[u]tr
   BET [extracellular space] ⇌ BET [compartment u]

71. B2R09_Kbase.sbml_IEX_cpd15606[u]tr
   Gly Tyr [extracellular space] ⇌ Gly-Tyr [compartment u]

72. B2R09_Kbase.sbml_IEX_cpd00149[u]tr
   Co2 plus [extracellular space] ⇌ Co2+ [compartment u]

73. AS40_Kbase.sbml_IEX_cpd00149[u]tr
   Co2 plus [extracellular space] ⇌ Co2+ [compartment u]

74. B2R09_Kbase.sbml_IEX_cpd00129[u]tr
   L Proline [extracellular space] ⇌ L-Proline [compartment u]

75. AS40_Kbase.sbml_IEX_cpd00129[u]tr
   L Proline [extracellular space] ⇌ L-Proline [compartment u]

76. B2R09_Kbase.sbml_IEX_cpd04099[u]tr
   Phosphonate [extracellular space] ⇌ Phosphonate [compartment u]

77. B2R09_Kbase.sbml_IEX_cpd11597[u]tr
   ARSENOBETAINE [extracellular space] ⇌ ARSENOBETAINE [compartment u]

78. AS40_Kbase.sbml_IEX_cpd11597[u]tr
   ARSENOBETAINE [extracellular space] ⇌ ARSENOBETAINE [compartment u]

79. B2R09_Kbase.sbml_IEX_cpd00531[u]tr
   Hg2 plus [extracellular space] ⇌ Hg2+ [compartment u]

80. AS40_Kbase.sbml_IEX_cpd00531[u]tr
   Hg2 plus [extracellular space] ⇌ Hg2+ [compartment u]

81. B2R09_Kbase.sbml_IEX_cpd11583[u]tr
   Ala Leu [extracellular space] ⇌ Ala-Leu [compartment u]

82. B2R09_Kbase.sbml_IEX_cpd11589[u]tr
   gly asp L [extracellular space] ⇌ gly-asp-L [compartment u]

83. B2R09_Kbase.sbml_IEX_cpd08305[u]tr
   crotonobetaine [extracellular space] ⇌ crotonobetaine [compartment u]

84. B2R09_Kbase.sbml_IEX_cpd11588[u]tr
   gly pro L [extracellular space] ⇌ gly-pro-L [compartment u]

85. B2R09_Kbase.sbml_IEX_cpd00048[u]tr
   Sulfate [extracellular space] ⇌ Sulfate [compartment u]

86. AS40_Kbase.sbml_IEX_cpd00048[u]tr
   Sulfate [extracellular space] ⇌ Sulfate [compartment u]

87. B2R09_Kbase.sbml_IEX_cpd01329[u]tr
   Maltohexaose [extracellular space] ⇌ Maltohexaose [compartment u]

88. B2R09_Kbase.sbml_IEX_cpd15604[u]tr
   Gly Leu [extracellular space] ⇌ Gly-Leu [compartment u]

89. B2R09_Kbase.sbml_IEX_cpd00322[u]tr
   L Isoleucine [extracellular space] ⇌ L-Isoleucine [compartment u]

90. AS40_Kbase.sbml_IEX_cpd00322[u]tr
   L Isoleucine [extracellular space] ⇌ L-Isoleucine [compartment u]

91. B2R09_Kbase.sbml_IEX_cpd00104[u]tr
   BIOT [extracellular space] ⇌ BIOT [compartment u]

92. AS40_Kbase.sbml_IEX_cpd00104[u]tr
   BIOT [extracellular space] ⇌ BIOT [compartment u]

93. B2R09_Kbase.sbml_IEX_cpd00007[u]tr
   O2 [extracellular space] ⇌ O2 [compartment u]

94. B2R09_Kbase.sbml_IEX_cpd00098[u]tr
   Choline [extracellular space] ⇌ Choline [compartment u]

95. B2R09_Kbase.sbml_IEX_cpd11592[u]tr
   gly glu L [extracellular space] ⇌ gly-glu-L [compartment u]

96. B2R09_Kbase.sbml_IEX_cpd11587[u]tr
   Ala Gln [extracellular space] ⇌ Ala-Gln [compartment u]

97. B2R09_Kbase.sbml_IEX_cpd00053[u]tr
   L Glutamine [extracellular space] ⇌ L-Glutamine [compartment u]

98. AS40_Kbase.sbml_IEX_cpd00053[u]tr
   L Glutamine [extracellular space] ⇌ L-Glutamine [compartment u]

99. B2R09_Kbase.sbml_IEX_cpd11590[u]tr
   met L ala L [extracellular space] ⇌ met-L-ala-L [compartment u]

100. B2R09_Kbase.sbml_IEX_cpd00156[u]tr
   L Valine [extracellular space] ⇌ L-Valine [compartment u]

101. AS40_Kbase.sbml_IEX_cpd00156[u]tr
   L Valine [extracellular space] ⇌ L-Valine [compartment u]

102. B2R09_Kbase.sbml_IEX_cpd11581[u]tr
   gly asn L [extracellular space] ⇌ gly-asn-L [compartment u]

103. B2R09_Kbase.sbml_IEX_cpd00116[u]tr
   Methanol [extracellular space] ⇌ Methanol [compartment u]

104. AS40_Kbase.sbml_IEX_cpd00116[u]tr
   Methanol [extracellular space] ⇌ Methanol [compartment u]

105. B2R09_Kbase.sbml_IEX_cpd11584[u]tr
   Ala His [extracellular space] ⇌ Ala-His [compartment u]

106. B2R09_Kbase.sbml_IEX_cpd00305[u]tr
   Thiamin [extracellular space] ⇌ Thiamin [compartment u]

107. AS40_Kbase.sbml_IEX_cpd00305[u]tr
   Thiamin [extracellular space] ⇌ Thiamin [compartment u]

108. B2R09_Kbase.sbml_IEX_cpd00011[u]tr
   CO2 [extracellular space] ⇌ CO2 [compartment u]

109. B2R09_Kbase.sbml_IEX_cpd15574[u]tr
   tungstate [extracellular space] ⇌ tungstate [compartment u]

110. B2R09_Kbase.sbml_IEX_cpd00731[u]tr
   Ala [extracellular space] ⇌ Ala-Ala [compartment u]

111. AS40_Kbase.sbml_IEX_cpd00731[u]tr
   Ala [extracellular space] ⇌ Ala-Ala [compartment u]

112. B2R09_Kbase.sbml_IEX_cpd03453[u]tr
   Enterobactin [extracellular space] ⇌ Enterobactin [compartment u]

113. AS40_Kbase.sbml_IEX_cpd03453[u]tr
   Enterobactin [extracellular space] ⇌ Enterobactin [compartment u]

114. B2R09_Kbase.sbml_IEX_cpd03726[u]tr
   Fe enterochlin [extracellular space] ⇌ Fe-enterochlin [compartment u]

115. AS40_Kbase.sbml_IEX_cpd03726[u]tr
   Fe enterochlin [extracellular space] ⇌ Fe-enterochlin [compartment u]

116. B2R09_Kbase.sbml_IEX_cpd00218[u]tr
   Niacin [extracellular space] ⇌ Niacin [compartment u]

117. AS40_Kbase.sbml_IEX_cpd00218[u]tr
   Niacin [extracellular space] ⇌ Niacin [compartment u]

118. B2R09_Kbase.sbml_IEX_cpd00017[u]tr
   S Adenosyl L methionine [extracellular space] ⇌ S-Adenosyl-L-methionine [compartment u]

119. AS40_Kbase.sbml_IEX_cpd00017[u]tr
   S Adenosyl L methionine [extracellular space] ⇌ S-Adenosyl-L-methionine [compartment u]

120. B2R09_Kbase.sbml_IEX_cpd00393[u]tr
   Folate [extracellular space] ⇌ Folate [compartment u]

121. AS40_Kbase.sbml_IEX_cpd00393[u]tr
   Folate [extracellular space] ⇌ Folate [compartment u]

122. B2R09_Kbase.sbml_IEX_cpd00220[u]tr
   Riboflavin [extracellular space] ⇌ Riboflavin [compartment u]

123. AS40_Kbase.sbml_IEX_cpd00220[u]tr
   Riboflavin [extracellular space] ⇌ Riboflavin [compartment u]

124. B2R09_Kbase.sbml_IEX_cpd00060[u]tr
   L Methionine [extracellular space] ⇌ L-Methionine [compartment u]

125. AS40_Kbase.sbml_IEX_cpd00060[u]tr
   L Methionine [extracellular space] ⇌ L-Methionine [compartment u]

126. B2R09_Kbase.sbml_IEX_cpd00161[u]tr
   L Threonine [extracellular space] ⇌ L-Threonine [compartment u]

127. AS40_Kbase.sbml_IEX_cpd00161[u]tr
   L Threonine [extracellular space] ⇌ L-Threonine [compartment u]

128. B2R09_Kbase.sbml_IEX_cpd00054[u]tr
   L Serine [extracellular space] ⇌ L-Serine [compartment u]

129. AS40_Kbase.sbml_IEX_cpd00054[u]tr
   L Serine [extracellular space] ⇌ L-Serine [compartment u]

130. B2R09_Kbase.sbml_IEX_cpd00635[u]tr
   Cbl [extracellular space] ⇌ Cbl [compartment u]

131. AS40_Kbase.sbml_IEX_cpd00635[u]tr
   Cbl [extracellular space] ⇌ Cbl [compartment u]

132. B2R09_Kbase.sbml_IEX_cpd00644[u]tr
   PAN [extracellular space] ⇌ PAN [compartment u]

133. AS40_Kbase.sbml_IEX_cpd00644[u]tr
   PAN [extracellular space] ⇌ PAN [compartment u]

134. B2R09_Kbase.sbml_IEX_cpd00084[u]tr
   L Cysteine [extracellular space] ⇌ L-Cysteine [compartment u]

135. AS40_Kbase.sbml_IEX_cpd00084[u]tr
   L Cysteine [extracellular space] ⇌ L-Cysteine [compartment u]

136. B2R09_Kbase.sbml_IEX_cpd00065[u]tr
   L Tryptophan [extracellular space] ⇌ L-Tryptophan [compartment u]

137. AS40_Kbase.sbml_IEX_cpd00065[u]tr
   L Tryptophan [extracellular space] ⇌ L-Tryptophan [compartment u]

138. B2R09_Kbase.sbml_IEX_cpd00215[u]tr
   Pyridoxal [extracellular space] ⇌ Pyridoxal [compartment u]

139. AS40_Kbase.sbml_IEX_cpd00215[u]tr
   Pyridoxal [extracellular space] ⇌ Pyridoxal [compartment u]

140. B2R09_Kbase.sbml_IEX_cpd00069[u]tr
   L Tyrosine [extracellular space] ⇌ L-Tyrosine [compartment u]

141. AS40_Kbase.sbml_IEX_cpd00069[u]tr
   L Tyrosine [extracellular space] ⇌ L-Tyrosine [compartment u]

142. B2R09_Kbase.sbml_IEX_cpd00066[u]tr
   L Phenylalanine [extracellular space] ⇌ L-Phenylalanine [compartment u]

143. AS40_Kbase.sbml_IEX_cpd00066[u]tr
   L Phenylalanine [extracellular space] ⇌ L-Phenylalanine [compartment u]

144. B2R09_Kbase.sbml_IEX_cpd00027[u]tr
   D Glucose [extracellular space] ⇌ D-Glucose [compartment u]

145. AS40_Kbase.sbml_IEX_cpd00027[u]tr
   D Glucose [extracellular space] ⇌ D-Glucose [compartment u]

146. B2R09_Kbase.sbml_IEX_cpd00030[u]tr
   Mn2 plus [extracellular space] ⇌ Mn2+ [compartment u]

147. AS40_Kbase.sbml_IEX_cpd00030[u]tr
   Mn2 plus [extracellular space] ⇌ Mn2+ [compartment u]

148. B2R09_Kbase.sbml_IEX_cpd00063[u]tr
   Ca2 plus [extracellular space] ⇌ Ca2+ [compartment u]

149. AS40_Kbase.sbml_IEX_cpd00063[u]tr
   Ca2 plus [extracellular space] ⇌ Ca2+ [compartment u]

150. B2R09_Kbase.sbml_IEX_cpd15311[u]tr
   1 2 Diacyl sn glycerol dioctadecanoyl [extracellular space] ⇌ 1,2-Diacyl-sn-glycerol dioctadecanoyl [compartment u]

151. AS40_Kbase.sbml_IEX_cpd15311[u]tr
   1 2 Diacyl sn glycerol dioctadecanoyl [extracellular space] ⇌ 1,2-Diacyl-sn-glycerol dioctadecanoyl [compartment u]

152. B2R09_Kbase.sbml_IEX_cpd00357[u]tr
   TTP [extracellular space] ⇌ TTP [compartment u]

153. B2R09_Kbase.sbml_IEX_cpd00099[u]tr
   Cl [extracellular space] ⇌ Cl- [compartment u]

154. AS40_Kbase.sbml_IEX_cpd00099[u]tr
   Cl [extracellular space] ⇌ Cl- [compartment u]

155. AS40_Kbase.sbml_IEX_cpd00067[u]tr
   H plus [extracellular space] ⇌ H+ [compartment u]

156. AS40_Kbase.sbml_IEX_cpd00182[u]tr
   Adenosine [extracellular space] ⇌ Adenosine [compartment u]

157. AS40_Kbase.sbml_IEX_cpd00075[u]tr
   Nitrite [extracellular space] ⇌ Nitrite [compartment u]

158. AS40_Kbase.sbml_IEX_cpd00412[u]tr
   Deoxyuridine [extracellular space] ⇌ Deoxyuridine [compartment u]

159. AS40_Kbase.sbml_IEX_cpd00012[u]tr
   PPi [extracellular space] ⇌ PPi [compartment u]

160. AS40_Kbase.sbml_IEX_cpd00246[u]tr
   Inosine [extracellular space] ⇌ Inosine [compartment u]

161. AS40_Kbase.sbml_IEX_cpd00001[u]tr
   H2O [extracellular space] ⇌ H2O [compartment u]

162. AS40_Kbase.sbml_IEX_cpd00971[u]tr
   Na plus [extracellular space] ⇌ Na+ [compartment u]

163. AS40_Kbase.sbml_IEX_cpd00367[u]tr
   Cytidine [extracellular space] ⇌ Cytidine [compartment u]

164. AS40_Kbase.sbml_IEX_cpd00184[u]tr
   Thymidine [extracellular space] ⇌ Thymidine [compartment u]

165. AS40_Kbase.sbml_IEX_cpd00013[u]tr
   NH3 [extracellular space] ⇌ NH3 [compartment u]

166. AS40_Kbase.sbml_IEX_cpd00205[u]tr
   K plus [extracellular space] ⇌ K+ [compartment u]

167. AS40_Kbase.sbml_IEX_cpd00355[u]tr
   Nicotinamide ribonucleotide [extracellular space] ⇌ Nicotinamide ribonucleotide [compartment u]

168. AS40_Kbase.sbml_IEX_cpd00009[u]tr
   Phosphate [extracellular space] ⇌ Phosphate [compartment u]

169. AS40_Kbase.sbml_IEX_cpd00438[u]tr
   Deoxyadenosine [extracellular space] ⇌ Deoxyadenosine [compartment u]

170. AS40_Kbase.sbml_IEX_cpd00249[u]tr
   Uridine [extracellular space] ⇌ Uridine [compartment u]

171. AS40_Kbase.sbml_IEX_cpd00654[u]tr
   Deoxycytidine [extracellular space] ⇌ Deoxycytidine [compartment u]

172. AS40_Kbase.sbml_IEX_cpd00154[u]tr
   Xylose [extracellular space] ⇌ Xylose [compartment u]

173. AS40_Kbase.sbml_IEX_cpd00277[u]tr
   Deoxyguanosine [extracellular space] ⇌ Deoxyguanosine [compartment u]

174. AS40_Kbase.sbml_IEX_cpd03279[u]tr
   Deoxyinosine [extracellular space] ⇌ Deoxyinosine [compartment u]

175. AS40_Kbase.sbml_IEX_cpd00653[u]tr
   D Galactonate [extracellular space] ⇌ D-Galactonate [compartment u]

176. AS40_Kbase.sbml_IEX_cpd10515[u]tr
   Fe2 plus [extracellular space] ⇌ Fe2+ [compartment u]

177. AS40_Kbase.sbml_IEX_cpd00209[u]tr
   Nitrate [extracellular space] ⇌ Nitrate [compartment u]

178. AS40_Kbase.sbml_IEX_cpd00751[u]tr
   L Fucose [extracellular space] ⇌ L-Fucose [compartment u]

179. AS40_Kbase.sbml_IEX_cpd00007[u]tr
   O2 [extracellular space] ⇌ O2 [compartment u]

180. AS40_Kbase.sbml_IEX_cpd03424[u]tr
   Vitamin B12 [extracellular space] ⇌ Vitamin B12 [compartment u]

181. AS40_Kbase.sbml_IEX_cpd00011[u]tr
   CO2 [extracellular space] ⇌ CO2 [compartment u]

182. AS40_Kbase.sbml_IEX_cpd00166[u]tr
   Calomide [extracellular space] ⇌ Calomide [compartment u]

183. AS40_Kbase.sbml_IEX_cpd00029[u]tr
   Acetate [extracellular space] ⇌ Acetate [compartment u]

Subsystem: Transport, intercellular